Butanoate metabolism - Hydrogenophaga sp. RAC07
KEGG pathway hyr00650
Organism: Hydrogenophaga sp. RAC07 (Prokaryotes > Bacteria > Betaproteobacteria > Hydrogenophaga)
Genes are placed on KEGG's reference pathway by orthology. The organism may not use every step.
Only part of this genome's gene assignments is listed here.
Class: Metabolism > Carbohydrate metabolism

[GABA (gamma-Aminobutyrate) shunt (module M00027, partly present)]
1) L-Glutamate => 4-Aminobutanoate. Reaction R00261.
2) 4-Aminobutanoate <=> Succinate semialdehyde. 4-Aminobutanoate + 2-Oxoglutarate <=> Succinate semialdehyde + L-Glutamate (R01648, EC 2.6.1.19). Catalysed by 4-aminobutyrate aminotransferase: gabT (BSY239_4048).
3) Succinate semialdehyde => Succinate. Succinate semialdehyde + NAD+ + H2O <=> Succinate + NADH + H+ (R00713, EC 1.2.1.16). Catalysed by succinate-semialdehyde dehydrogenase / glutarate-semialdehyde dehydrogenase: BSY239_1188, BSY239_2685, BSY239_3853, BSY239_742. Alternatively: Succinate semialdehyde + NADP+ + H2O <=> Succinate + NADPH + H+ (R00714, EC 1.2.1.16, 1.2.1.79). Catalysed by succinate-semialdehyde dehydrogenase / glutarate-semialdehyde dehydrogenase: BSY239_1188, BSY239_2685, BSY239_3853, BSY239_742.

[Ketone body biosynthesis, acetyl-CoA => acetoacetate/3-hydroxybutyrate/acetone (module M00088, partly present)]
1) Acetyl-CoA <=> Acetoacetyl-CoA. 2 Acetyl-CoA <=> CoA + Acetoacetyl-CoA (R00238, EC 2.3.1.9). Catalysed by acetyl-CoA C-acetyltransferase: BSY239_1486, BSY239_1677, BSY239_1882, BSY239_2240, BSY239_2377, BSY239_2829, BSY239_3631.
2) Acetoacetyl-CoA + Acetyl-CoA => (S)-3-Hydroxy-3-methylglutaryl-CoA. Reaction R01978.
3) (S)-3-Hydroxy-3-methylglutaryl-CoA => Acetoacetate + Acetyl-CoA. (S)-3-Hydroxy-3-methylglutaryl-CoA <=> Acetyl-CoA + Acetoacetate (R01360, EC 4.1.3.4). Catalysed by hydroxymethylglutaryl-CoA lyase: BSY239_2726, BSY239_3377, BSY239_3614, BSY239_3803.
4) Acetoacetate <=> (R)-3-Hydroxybutanoate. (R)-3-Hydroxybutanoate + NAD+ <=> Acetoacetate + NADH + H+ (R01361, EC 1.1.1.30). Catalysed by 3-hydroxybutyrate dehydrogenase: BSY239_1966.
5) From the product of step 3: Acetoacetate => Acetone. Reaction R01366.

[Further reactions]
* Acetoacetate <=> Acetoacetyl-CoA. Succinyl-CoA + Acetoacetate <=> Succinate + Acetoacetyl-CoA (R00410, EC 2.8.3.5). Catalysed by 3-oxoacid CoA-transferase subunit A: BSY239_1183; 3-oxoacid CoA-transferase subunit B: BSY239_1184.
* Acetoacetate => Acetoacetyl-CoA. ATP + Acetoacetate + CoA <=> AMP + Diphosphate + Acetoacetyl-CoA (R01357, EC 6.2.1.16). Catalysed by acetoacetyl-CoA synthetase: BSY239_2821, BSY239_3967.
* Succinate <=> Fumarate. Quinone + Succinate <=> Hydroquinone + Fumarate (R02164, EC 1.3.5.1). Catalysed by succinate dehydrogenase flavoprotein subunit: sdhA (BSY239_2493); succinate dehydrogenase iron-sulfur subunit: BSY239_2494; succinate dehydrogenase cytochrome b subunit: sdhC (BSY239_2491); succinate dehydrogenase membrane anchor subunit: sdhD (BSY239_2492).
* (R)-Malate <=> Pyruvate. (R)-Malate + NAD+ <=> Pyruvate + CO2 + NADH + H+ (R00215, EC 1.1.1.83). Catalysed by tartrate dehydrogenase/decarboxylase / D-malate dehydrogenase: BSY239_2177.
* Pyruvate => (S)-2-Acetolactate. (S)-2-Acetolactate + CO2 <=> 2 Pyruvate (R00226, EC 2.2.1.6). Catalysed by acetolactate synthase I/II/III large subunit: ilvB (BSY239_1622), BSY239_2033; acetolactate synthase I/III small subunit: ilvN (BSY239_1623).
* Butanoyl-CoA => Crotonoyl-CoA. Butanoyl-CoA + FAD <=> FADH2 + Crotonoyl-CoA (R01175, EC 1.3.8.1). Catalysed by butyryl-CoA dehydrogenase: BSY239_3630.
* Crotonoyl-CoA <=> (S)-3-Hydroxybutanoyl-CoA. (S)-3-Hydroxybutanoyl-CoA <=> Crotonoyl-CoA + H2O (R03026, EC 4.2.1.150, 4.2.1.17). Catalysed by enoyl-CoA hydratase: BSY239_3515; short-chain-enoyl-CoA hydratase: BSY239_1191; 3-hydroxyacyl-CoA dehydrogenase / enoyl-CoA hydratase / 3-hydroxybutyryl-CoA epimerase: BSY239_1883, BSY239_2830.
* (S)-3-Hydroxybutanoyl-CoA <=> Acetoacetyl-CoA. (S)-3-Hydroxybutanoyl-CoA + NAD+ <=> Acetoacetyl-CoA + NADH + H+ (R01975, EC 1.1.1.35). Catalysed by 3-hydroxyacyl-CoA dehydrogenase / enoyl-CoA hydratase / 3-hydroxybutyryl-CoA epimerase: BSY239_1883, BSY239_2830; 3-hydroxyacyl-CoA dehydrogenase: BSY239_1676, BSY239_312.
* (S)-3-Hydroxybutanoyl-CoA <=> Acetoacetyl-CoA. (S)-3-Hydroxybutanoyl-CoA + NADP+ <=> Acetoacetyl-CoA + NADPH + H+ (R01976, EC 1.1.1.157). Catalysed by 3-hydroxybutyryl-CoA dehydrogenase: BSY239_1829, BSY239_277.
* (S)-3-Hydroxybutanoyl-CoA <=> (R)-3-Hydroxybutanoyl-CoA (R03276, EC 5.1.2.3). Catalysed by 3-hydroxyacyl-CoA dehydrogenase / enoyl-CoA hydratase / 3-hydroxybutyryl-CoA epimerase: BSY239_1883, BSY239_2830.
* (R)-3-Hydroxybutanoyl-CoA <=> Acetoacetyl-CoA. (R)-3-Hydroxybutanoyl-CoA + NADP+ <=> Acetoacetyl-CoA + NADPH + H+ (R01977, EC 1.1.1.36). Catalysed by acetoacetyl-CoA reductase: phbB-1 (BSY239_1487).
* (R)-3-Hydroxybutanoyl-CoA <=> Poly-beta-hydroxybutyrate. n (R)-3-Hydroxybutanoyl-CoA <=> Poly-beta-hydroxybutyrate + n CoA (R04254, EC 2.3.1.304). Catalysed by poly[(R)-3-hydroxyalkanoate] polymerase subunit PhaC: phbC (BSY239_1485).
* Poly-beta-hydroxybutyrate <=> (R)-3-((R)-3-Hydroxybutanoyloxy)butanoate. Poly-beta-hydroxybutyrate + H2O <=> Poly[(R)-3-hydroxybutanoate]x + (R)-3-((R)-3-Hydroxybutanoyloxy)butanoate (R05118, EC 3.1.1.75). Catalysed by poly(3-hydroxybutyrate) depolymerase: phaZ (BSY239_1150), phaZ (BSY239_1503).
* 4-Hydroxybutanoic acid <=> Succinate semialdehyde. 4-Hydroxybutanoic acid + NAD+ <=> Succinate semialdehyde + NADH + H+ (R01644, EC 1.1.1.61). Catalysed by 4-hydroxybutyrate dehydrogenase: BSY239_1702.
